Path2Models BMID000000141091: Nitrotoluene degradation
Organism: halophilic archaeon DL31
1 reaction and 3 genes.
The model assigns no subsystems; reactions are grouped by the KEGG pathway of their KEGG reaction, so a group may be only a fragment of its pathway. Arrows are two-way because the pipeline did not curate directions.

1. R08034 (MNXR17778_i), EC 1.12.7.2, 1.12.99.6, 1.2.7.1, 1.2.7.4, 1.2.99.2, 2.1.1.245
   2,4-Diamino-6-nitrotoluene <=> 2,4-Diamino-6-hydroxylaminotoluene  (intracellular)
   Genes: Halar_1107 or Halar_1110 or Halar_2675